De Novo Triacylglycerol Biosynthesis TG(18:3(9Z,12Z,15Z)/22:0/24:1(15Z)) (SMP0075974, PW076990)

Organism: Bos taurus
Category: Metabolic

Summary
A triglyceride (TG, triacylglycerol, TAG, or triacylglyceride) is an ester derived from glycerol and three fatty acids. Triglycerides are the main constituents of body fat in humans and other animals, as well as vegetable fat. They are also present in the blood to enable the bidirectional transference of adipose fat and blood glucose from the liver, and are a major component of human skin oils (Wikipedia). De novo biosynthesis of triglycerides is also known as the phosphatidic acid pathway, and it is mainly associated with the liver and adipose tissue. All membrane-localized enzymes are coloured dark green in the image. First, dihydroxyacetone phosphate (or glycerone phosphate) from glycolysis is used by the cytosolic enzyme glycerol-3-phosphate dehydrogenase [NAD(+)] to synthesize sn-glycerol 3-phosphate. Second, the mitochondrial outer membrane enzyme glycerol-3-phosphate acyltransferase esterifies an acyl-group to the sn-1 position of sn-glycerol 3-phosphate to form 1-acyl-sn-glycerol 3-phosphate (lysophosphatidic acid or LPA). The next three steps are localized to the endoplasmic reticulum membrane. The enzyme 1-acyl-sn-glycerol-3-phosphate acyltransferase converts LPA into phosphatidic acid (1,2-diacyl-sn-glycerol 3-phosphate) by esterifying an acyl-group to the sn-2 position of the glycerol backbone. Next, magnesium-dependent phosphatidate phosphatase catalyzes the conversion of phosphatidic acid into diacylglycerol. Last, the enzyme diacylglycerol O-acyltransferase synthesizes triacylglycerol from diacylglycerol and a fatty acyl-CoA.

Proteins
Glycerol-3-phosphate dehydrogenase [NAD(+)], cytoplasmic (GPD1, Q5EA88); Dihydroxyacetone phosphate acyltransferase (GNPAT, A4IF87); Lipin 1 (LPIN1, E1BPE8); Diacylglycerol O-acyltransferase 1 (DGAT1, Q8MK44); 1-acyl-sn-glycerol-3-phosphate acyltransferase alpha (AGPAT1, Q95JH2)

Metabolites
Coenzyme A; DG(18:3(9Z,12Z,15Z)/22:0/0:0); Dihydroxyacetone phosphate; Docosanoyl-CoA; Glycerol 3-phosphate; Hydrogen Ion; LPA(18:3(9Z,12Z,15Z)/0:0); NAD; NADH; Nervonoyl-CoA; PA(18:3(9Z,12Z,15Z)/22:0); Phosphate; TG(18:3(9Z,12Z,15Z)/22:0/24:1(15Z)); Water; alpha-Linolenoyl-CoA

Reactions and transport
1. NADH + Dihydroxyacetone phosphate + Hydrogen Ion => NAD + Glycerol 3-phosphate; catalysed by Glycerol-3-phosphate dehydrogenase [NAD(+)], cytoplasmic (GPD1)
2. alpha-Linolenoyl-CoA + Glycerol 3-phosphate => Coenzyme A + LPA(18:3(9Z,12Z,15Z)/0:0); catalysed by Dihydroxyacetone phosphate acyltransferase (GNPAT)
3. Transport: LPA(18:3(9Z,12Z,15Z)/0:0) [Mitochondrial Outer Membrane] => LPA(18:3(9Z,12Z,15Z)/0:0) [Endoplasmic Reticulum Membrane]
4. Docosanoyl-CoA + LPA(18:3(9Z,12Z,15Z)/0:0) => Coenzyme A + PA(18:3(9Z,12Z,15Z)/22:0); catalysed by 1-acyl-sn-glycerol-3-phosphate acyltransferase alpha (AGPAT1)
5. Water + PA(18:3(9Z,12Z,15Z)/22:0) => DG(18:3(9Z,12Z,15Z)/22:0/0:0) + Phosphate; catalysed by Lipin 1 (LPIN1)
6. Nervonoyl-CoA + DG(18:3(9Z,12Z,15Z)/22:0/0:0) => Coenzyme A + TG(18:3(9Z,12Z,15Z)/22:0/24:1(15Z)); catalysed by Diacylglycerol O-acyltransferase 1 (DGAT1)

Linked pathways
Glycolysis via Dihydroxyacetone phosphate